Cardiolipin Biosynthesis CL(i-12:0/15:0/i-15:0/21:0) (SMP0679700)

Organism: Rattus norvegicus
Category: Metabolite Pathway / Metabolic
Propagated by homology from SMP0232508

Summary:
Cardiolipin (CL) is an important component of the inner mitochondrial membrane where it constitutes about 20% of the total lipid composition. It is essential for the optimal function of numerous enzymes that are involved in mitochondrial energy metabolism (Wikipedia). Cardiolipin biosynthesis occurs mainly in the mitochondria, but there also exists an alternative synthesis route for CDP-diacylglycerol that takes place in the endoplasmic reticulum. This second route may supplement this pathway. All membrane-localized enzymes are coloured dark green in the image. First, dihydroxyacetone phosphate (or glycerone phosphate) from glycolysis is used by the cytosolic enzyme glycerol-3-phosphate dehydrogenase [NAD(+)] to synthesize sn-glycerol 3-phosphate. Second, the mitochondrial outer membrane enzyme glycerol-3-phosphate acyltransferase esterifies an acyl-group to the sn-1 position of sn-glycerol 3-phosphate to form 1-acyl-sn-glycerol 3-phosphate (lysophosphatidic acid or LPA). Third, the enzyme 1-acyl-sn-glycerol-3-phosphate acyltransferase converts LPA into phosphatidic acid (PA or 1,2-diacyl-sn-glycerol 3-phosphate) by esterifying an acyl-group to the sn-2 position of the glycerol backbone. PA is then transferred to the inner mitochondrial membrane to continue cardiolipin synthesis. Fourth, magnesium-dependent phosphatidate cytidylyltransferase catalyzes the conversion of PA into CDP-diacylglycerol. Fifth, CDP-diacylglycerol--glycerol-3-phosphate 3-phosphatidyltransferase synthesizes phosphatidylglycerophosphate (PGP). Sixth, phosphatidylglycerophosphatase and protein-tyrosine phosphatase dephosphorylates PGP to form phosphatidylglycerol (PG). Last, cardiolipin synthase catalyzes the synthesis of cardiolipin by transferring a phosphatidyl group from a second CDP-diacylglycerol to PG. It requires a divalent metal cation cofactor.

References:
PMID 15057822, PMID 22673903, PMID 15489334, PMID 15632090